Organism: Homo sapiens
Category: Metabolite Pathway / Metabolic

Summary:
A triglyceride (TG, triacylglycerol, TAG, or triacylglyceride) is an ester derived from glycerol and three fatty acids. Triglycerides are the main constituents of body fat in humans and other animals, as well as vegetable fat. They are also present in the blood to enable the bidirectional transference of adipose fat and blood glucose from the liver, and are a major component of human skin oils. (Wikipedia) De novo biosynthesis of triglycerides is also known as the phosphatidic acid pathway, and it is mainly associated with the liver and adipose tissue. All membrane-localized enzymes are coloured dark green in the image. First, dihydroxyacetone phosphate (or glycerone phosphate) from glycolysis is used by the cytosolic enzyme glycerol-3-phosphate dehydrogenase [NAD(+)] to synthesize sn-glycerol 3-phosphate. Second, the mitochondrial outer membrane enzyme glycerol-3-phosphate acyltransferase esterifies an acyl-group to the sn-1 position of sn-glycerol 3-phosphate to form 1-acyl-sn-glycerol 3-phosphate (lysophosphatidic acid or LPA). The next three steps are localized to the endoplasmic reticulum membrane. The enzyme 1-acyl-sn-glycerol-3-phosphate acyltransferase converts LPA into phosphatidic acid (1,2-diacyl-sn-glycerol 3-phosphate) by esterifying an acyl-group to the sn-2 position of the glycerol backbone. Next, magnesium-dependent phosphatidate phosphatase catalyzes the conversion of phosphatidic acid into diacylglycerol. Last, the enzyme diacylglycerol O-acyltransferase synthesizes triacylglycerol from diacylglycerol and a fatty acyl-CoA.

Steps:
1. NADH + Dihydroxyacetone phosphate + Hydrogen Ion => NAD + Glycerol 3-phosphate; enzyme: Glycerol-3-phosphate dehydrogenase [NAD(+)], cytoplasmic (GPD1)
2. Isotetracosanoyl-CoA + Glycerol 3-phosphate => Coenzyme A + LPA(i-24:0/0:0); enzyme: Glycerol-3-phosphate acyltransferase 1, mitochondrial (GPAM)
3. Stearoyl-CoA + LPA(i-24:0/0:0) => Coenzyme A + PA(i-24:0/18:0); enzyme: 1-acyl-sn-glycerol-3-phosphate acyltransferase alpha (AGPAT1)
4. Water + PA(i-24:0/18:0) => DG(i-24:0/18:0/0:0) + Phosphate; enzyme: Phosphatidate phosphatase LPIN1 (LPIN1)
5. DG(i-24:0/18:0/0:0) + Anteisopentadecanoyl-CoA => Coenzyme A + TG(i-24:0/18:0/a-15:0); enzyme: Diacylglycerol O-acyltransferase 1 (DGAT1)

Linked pathways:
Glycolysis via Dihydroxyacetone phosphate

Proteins:
Glycerol-3-phosphate acyltransferase 1, mitochondrial (GPAM, Q9HCL2); Glycerol-3-phosphate dehydrogenase [NAD(+)], cytoplasmic (GPD1, P21695); 1-acyl-sn-glycerol-3-phosphate acyltransferase alpha (AGPAT1, Q99943); Diacylglycerol O-acyltransferase 1 (DGAT1, O75907); Phosphatidate phosphatase LPIN1 (LPIN1, Q14693)

Metabolites:
Anteisopentadecanoyl-CoA; Coenzyme A; DG(i-24:0/18:0/0:0); Dihydroxyacetone phosphate; Glycerol 3-phosphate; Hydrogen Ion; Isotetracosanoyl-CoA; LPA(i-24:0/0:0); NAD; NADH; PA(i-24:0/18:0); Phosphate; Stearoyl-CoA; TG(i-24:0/18:0/a-15:0); Water

References:
PMID 18238778, PMID 21873652, PMID 16214399, PMID 8944226, PMID 24549054, PMID 7772607, PMID 14702039, PMID 17974005

Pathway: De Novo Triacylglycerol Biosynthesis TG(i-24:0/18:0/a-15:0) (SMP0042667, PW043571)